Purine metabolism in Lactiplantibacillus plantarum
Subsystem of Lactobacillus plantarum strain Nizo1838 (Tjmoutinho/Lactobacillus), a genome-scale metabolic model of Lactiplantibacillus plantarum. It holds 49 reactions and 45 genes.
The model file names no subsystems; reactions are grouped by the subsystem or pathway that their identifiers have in BiGG, VMH, KEGG or MetaCyc, so a group may be only a fragment of its pathway.

1. ATP phosphohydrolase (protein-secreting), EC 3.6.1.15, 3.6.1.3, 3.6.1.5
   H2O + ATP => ADP + Phosphate + H+  (cytosol)
   Genes: 1590_._228_._peg_._2006 or (1590_._228_._peg_._1927 or 1590_._228_._peg_._2313)

2. ATP:adenylylsulfate 3'-phosphotransferase, EC 2.7.1.25
   ATP + APS <=> ADP + 3-phosphoadenylylsulfate + H+  (cytosol)
   Genes: 1590_._228_._peg_._2409

3. guanosine-3',5'-bis(diphosphate) 3'-diphosphohydrolase, EC 3.1.7.2
   H2O + Guanosine 3',5'-bis(diphosphate) => PPi + GDP  (cytosol)
   Genes: 1590_._228_._peg_._2892

4. ATP:AMP phosphotransferase, EC 2.7.4.3
   ATP + AMP + H+ <=> 2 ADP  (cytosol)
   Genes: 1590_._228_._peg_._1692

5. 2'-Deoxyguanosine 5'-triphosphate:oxydized-thioredoxin 2'-oxidoreductase, EC 1.17.4.2
   GTP + trdrd => H2O + dGTP + trdox  (cytosol)
   Genes: 1590_._228_._peg_._1998 or 1590_._228_._peg_._555

6. ATP:dGDP phosphotransferase, EC 2.7.4.6
   ATP + dGDP <=> ADP + dGTP  (cytosol)
   Genes: 1590_._228_._peg_._802

7. ATP:deoxyguanosine 5'-phosphotransferase, EC 2.7.1.113
   ATP + Deoxyguanosine <=> ADP + H+ + dGMP  (cytosol)
   Genes: ((1590_._228_._peg_._2276 or 1590_._228_._peg_._2375) and (1590_._228_._peg_._2276 or 1590_._228_._peg_._2375)) or (1590_._228_._peg_._2276 or 1590_._228_._peg_._2375)

8. ATP:(d)GMP phosphotransferase, EC 2.7.4.12, 2.7.4.8
   ATP + H+ + dGMP <=> ADP + dGDP  (cytosol)
   Genes: 1590_._228_._peg_._1408 or 1590_._228_._peg_._1408

9. Adenosine ribohydrolase, EC 3.2.2.1, 3.2.2.7, 3.2.2.8
   H2O + Adenosine <=> D-Ribose + Adenine  (cytosol)
   Genes: 1590_._228_._peg_._713

10. Xanthosine ribohydrolase, EC 3.2.2.1, 3.2.2.8
   H2O + Xanthosine <=> D-Ribose + XAN  (cytosol)
   Genes: 1590_._228_._peg_._713

11. Inosine ribohydrolase, EC 3.2.2.1, 3.2.2.2, 3.2.2.8
   H2O + Inosine <=> D-Ribose + HYXN  (cytosol)
   Genes: 1590_._228_._peg_._713

12. Guanosine ribohydrolase, EC 3.2.2.1, 3.2.2.8
   H2O + Guanosine <=> D-Ribose + Guanine  (cytosol)
   Genes: 1590_._228_._peg_._713

13. GMP:diphosphate 5-phospho-alpha-D-ribosyltransferase, EC 2.4.2.22, 2.4.2.7, 2.4.2.8
   PRPP + Guanine => PPi + H+ + GMP  (cytosol)
   Genes: 1590_._228_._peg_._348

14. inosine-5'-phosphate:NADP+ oxidoreductase (aminating), EC 1.6.6.8, 1.7.1.7
   NADPH + 2 H+ + GMP => NADP + NH3 + IMP  (cytosol)
   Genes: 1590_._228_._peg_._1796

15. IMP:L-aspartate ligase (GDP-forming), EC 6.3.4.4
   GTP + L-Aspartate + IMP => Phosphate + GDP + 2 H+ + Adenylosuccinate  (cytosol)
   Genes: 1590_._228_._peg_._1795

16. N6-(1,2-dicarboxyethyl)AMP AMP-lyase (fumarate-forming), EC 4.3.2.2
   Adenylosuccinate <=> AMP + Fumarate  (cytosol)
   Genes: 1590_._228_._peg_._1794 or 1590_._228_._peg_._1794

17. 1-(5'-Phosphoribosyl)-5-amino-4-(N-succinocarboxamide)-imidazole AMP-lyase, EC 4.3.2.2
   SAICAR <=> H+ + Fumarate + AICAR  (cytosol)
   Genes: 1590_._228_._peg_._1794 or 1590_._228_._peg_._1794

18. 10-Formyltetrahydrofolate:5'-phosphoribosyl-5-amino-4-imidazolecarboxamide formyltransferase, EC 2.1.2.3
   10-Formyltetrahydrofolate + AICAR <=> Tetrahydrofolate + FAICAR  (cytosol)
   Genes: 1590_._228_._peg_._1053 and 1590_._228_._peg_._1053

19. 10-Formyltetrahydrofolate:5'-phosphoribosylglycinamide formyltransferase, EC 2.1.2.2
   10-Formyltetrahydrofolate + GAR <=> H+ + Tetrahydrofolate + N-Formyl-GAR  (cytosol)
   Genes: 1590_._228_._peg_._1054 or 1590_._228_._peg_._1054

20. 5'-Phosphoribosylformylglycinamide:L-glutamine amido-ligase (ADP-forming), EC 6.3.5.3
   H2O + ATP + L-Glutamine + N-Formyl-GAR => ADP + Phosphate + L-Glutamate + H+ + 5'-Phosphoribosylformylglycinamidine  (cytosol)
   Genes: 1590_._228_._peg_._1057 and 1590_._228_._peg_._1058 and 1590_._228_._peg_._1059

21. 2-(Formamido)-N1-(5-phosphoribosyl)acetamidine cyclo-ligase (ADP-forming), EC 6.3.3.1
   ATP + 5'-Phosphoribosylformylglycinamidine <=> ADP + Phosphate + H+ + AIR  (cytosol)
   Genes: 1590_._228_._peg_._1055 or 1590_._228_._peg_._1055

22. IMP 1,2-hydrolase (decyclizing), EC 2.1.2.3, 3.5.4.10
   H2O + IMP <=> FAICAR  (cytosol)
   Genes: 1590_._228_._peg_._1053 and 1590_._228_._peg_._1053

23. IMP:NAD+ oxidoreductase, EC 1.1.1.205
   H2O + NAD + IMP <=> NADH + H+ + XMP  (cytosol)
   Genes: 1590_._228_._peg_._1734

24. ATP:GMP phosphotransferase, EC 2.7.4.8
   ATP + H+ + GMP <=> ADP + GDP  (cytosol)
   Genes: 1590_._228_._peg_._1408 or 1590_._228_._peg_._1408

25. Guanine aminohydrolase, EC 3.5.4.3
   H2O + H+ + Guanine => NH3 + XAN  (cytosol)
   Genes: 1590_._228_._peg_._2461

26. XMP:pyrophosphate phosphoribosyltransferase, EC 2.4.2.22, 2.4.2.8
   PRPP + XAN => PPi + H+ + XMP  (cytosol)
   Genes: 1590_._228_._peg_._348 or 1590_._228_._peg_._1624

27. IMP:diphosphate phospho-D-ribosyltransferase, EC 2.4.2.8
   PRPP + HYXN => PPi + H+ + IMP  (cytosol)
   Genes: 1590_._228_._peg_._348

28. Adenine aminohydrolase, EC 3.5.4.2
   H2O + H+ + Adenine => NH3 + HYXN  (cytosol)
   Genes: 1590_._228_._peg_._498

29. AMP:diphosphate phospho-D-ribosyltransferase, EC 2.4.2.7, 2.4.2.8
   PRPP + Adenine => PPi + AMP + H+  (cytosol)
   Genes: 1590_._228_._peg_._2187 or 1590_._228_._peg_._2341

30. 5-phosphoribosylamine:diphosphate phospho-alpha-D-ribosyltransferase (glutamate-amidating), EC 2.4.2.14
   H2O + L-Glutamine + PRPP => PPi + L-Glutamate + H+ + 5-Phosphoribosylamine  (cytosol)
   Genes: 1590_._228_._peg_._1056 or 1590_._228_._peg_._1344

31. 5-Phospho-D-ribosylamine:glycine ligase (ADP-forming), EC 6.3.4.13
   ATP + Glycine + 5-Phosphoribosylamine => ADP + Phosphate + H+ + GAR  (cytosol)
   Genes: 1590_._228_._peg_._1052

32. ATP:GDP phosphotransferase, EC 2.7.4.6
   ATP + GDP <=> ADP + GTP  (cytosol)
   Genes: 1590_._228_._peg_._802

33. 1-(5-Phosphoribosyl)-5-amino-4-carboxyimidazole:L-aspartate ligase (ADP-forming), EC 6.3.2.6
   ATP + L-Aspartate + 5'-Phosphoribosyl-4-carboxy-5-aminoimidazole => ADP + Phosphate + H+ + SAICAR  (cytosol)
   Genes: 1590_._228_._peg_._1060 or 1590_._228_._peg_._1055

34. ATP:IDP phosphotransferase, EC 2.7.4.6
   ATP + IDP <=> ADP + ITP  (cytosol)
   Genes: 1590_._228_._peg_._802

35. ADPribose ribophosphohydrolase, EC 3.6.1.-, 3.6.1.13, 3.6.1.21
   H2O + ADPribose => AMP + 2 H+ + ribose-5-phosphate  (cytosol)
   Genes: 1590_._228_._peg_._1974

36. ATP:deoxyadenosine 5'-phosphotransferase, EC 2.7.1.76
   ATP + Deoxyadenosine <=> ADP + H+ + dAMP  (cytosol)
   Genes: (1590_._228_._peg_._2276 or 1590_._228_._peg_._2375) and (1590_._228_._peg_._2276 or 1590_._228_._peg_._2375)

37. ATP:dAMP phosphotransferase, EC 2.7.4.11, 2.7.4.3
   ATP + H+ + dAMP <=> ADP + dADP  (cytosol)
   Genes: 1590_._228_._peg_._1692

38. ATP:dADP phosphotransferase, EC 2.7.4.6
   ATP + dADP <=> ADP + dATP  (cytosol)
   Genes: 1590_._228_._peg_._802

39. 2'-Deoxyadenosine 5'-diphosphate:oxidized-thioredoxin 2'-oxidoreductase, EC 1.17.4.1
   ADP + trdrd => H2O + dADP + trdox  (cytosol)
   Genes: (1590_._228_._peg_._1016 or 1590_._228_._peg_._1996) and (1590_._228_._peg_._1993 or 1590_._228_._peg_._64) and (1590_._228_._peg_._1995 or 1590_._228_._peg_._65)

40. ATP:GTP 3'-diphosphotransferase, EC 2.7.6.5
   ATP + GTP <=> AMP + 2 H+ + Guanosine 5'-triphosphate,3'-diphosphate  (cytosol)
   Genes: 1590_._228_._peg_._2892 or (1590_._228_._peg_._2297 or 1590_._228_._peg_._846)

41. 2',3'-Cyclic AMP 3'-nucleotidohydrolase, EC 3.1.4.16
   H2O + 2',3'-Cyclic AMP => H+ + 3'-AMP  (cytosol)
   Genes: 1590_._228_._peg_._456

42. 2',3'-Cyclic GMP 3'-nucleotidohydrolase, EC 3.1.4.16
   H2O + 2',3'-Cyclic GMP => H+ + Gp  (cytosol)
   Genes: 1590_._228_._peg_._456

43. ATP:adenosine 5'-phosphotransferase, EC 2.7.1.20, 2.7.1.74
   ATP + Adenosine <=> ADP + AMP + H+  (cytosol)
   Genes: 1590_._228_._peg_._646

44. 2'-Deoxyguanosine 5'-diphosphate:oxidized-thioredoxin 2'-oxidoreductase, EC 1.17.4.1
   GDP + trdrd => H2O + dGDP + trdox  (cytosol)
   Genes: (1590_._228_._peg_._1016 or 1590_._228_._peg_._1996) and (1590_._228_._peg_._1993 or 1590_._228_._peg_._64) and (1590_._228_._peg_._1995 or 1590_._228_._peg_._65)

45. 5-Hydroxyisourate amidohydrolase, EC 3.5.2.17
   H2O + 5-Hydroxyisourate => H+ + 5-Hydroxy-2-oxo-4-ureido-2,5-dihydro-1H-imidazole-5-carboxylate  (cytosol)
   Genes: 1590_._228_._peg_._1040

46. rxn04457
   5-Hydroxy-2-oxo-4-ureido-2,5-dihydro-1H-imidazole-5-carboxylate => CO2 + (R)-Allantoin  (cytosol)

47. Deoxyadenosine aminohydrolase, EC 3.5.4.4
   H2O + H+ + Deoxyadenosine => NH3 + Deoxyinosine  (cytosol)
   Genes: 1590_._228_._peg_._2461

48. Adenosine aminohydrolase, EC 3.5.4.4
   H2O + H+ + Adenosine => NH3 + Inosine  (cytosol)
   Genes: 1590_._228_._peg_._2461

49. 2'-Deoxyadenosine 5'-triphosphate:oxydized-thioredoxin 2'-oxidoreductase, EC 1.17.4.2
   ATP + trdrd => H2O + dATP + trdox  (cytosol)
   Genes: 1590_._228_._peg_._1998 or 1590_._228_._peg_._555